One subsystem of 778 (emmaatlls/git_repository_emma), a genome-scale metabolic model of an organism or community that the file does not name: 3 reactions and 3 genes.
The model file names no subsystems; reactions are grouped by the subsystem or pathway that their identifiers have in BiGG, VMH, KEGG or MetaCyc, so a group may be only a fragment of its pathway.

1. Branched-chain-amino-acid transaminase
   (S)-3-Methyl-2-oxopentanoate + L-Glutamate <=> 2-Oxoglutarate + L-Isoleucine  (cytosol)
   Genes: CMBLPF_02916

2. D-alanine transaminase, EC 2.6.1.21
   2-Oxoglutarate + D-Alanine <=> D-Glutamate + Pyruvate  (cytosol)
   Genes: CMBLPF_00501 or CMBLPF_01791

3. OIVD2E
   (S)-3-Methyl-2-oxopentanoate + CoA + 4 H+ + NAD+ => CO2 + 2-methylbutanoyl-CoA + NADH  (cytosol)

Genes: CMBLPF_00501, CMBLPF_01791, CMBLPF_02916

Subsystem: Stickland Reaction